# Biosynthesis of secondary metabolites - Myroides odoratus (part 2 of 2)
KEGG pathway moa01110
Organism: Myroides odoratus (Prokaryotes > Bacteria > Bacteroidota > Myroides)
Genes are placed on KEGG's reference pathway by orthology. The organism may not use every step.

[Further reactions]
Acetaldehyde <=> Acetate. Acetaldehyde + NADP+ + H2O <=> Acetate + NADPH + H+ (R00711, EC 1.2.1.-). Catalysed by aldehyde dehydrogenase: I6I89_14260.
Malonyl-CoA <=> Dodecanoyl-[acyl-carrier protein]. Malonyl-CoA + Acetyl-CoA <=> Dodecanoyl-[acyl-carrier protein] (R11671). Catalysed by 3-oxoacyl-[acyl-carrier protein] reductase: fabG (I6I89_08085), fabG (I6I89_16660); [acyl-carrier-protein] S-malonyltransferase: fabD.
L-Aspartate <=> Oxaloacetate. L-Aspartate + 2-Oxoglutarate <=> Oxaloacetate + L-Glutamate (R00355, EC 2.6.1.1). Catalysed by aspartate aminotransferase: I6I89_03995, I6I89_14755.
Oxaloacetate <=> Phosphoenolpyruvate. ATP + Oxaloacetate <=> ADP + Phosphoenolpyruvate + CO2 (R00341, EC 4.1.1.49). Catalysed by phosphoenolpyruvate carboxykinase (ATP): pckA (I6I89_00085).
Pyruvate <=> Phosphoenolpyruvate. ATP + Pyruvate <=> ADP + Phosphoenolpyruvate (R00200, EC 2.7.1.40). Catalysed by pyruvate kinase: pyk (I6I89_17535).
Pyruvate <=> Acetyl-CoA. Pyruvate + CoA + NAD+ <=> Acetyl-CoA + CO2 + NADH + H+ (R00209, EC 1.2.1.104). Catalysed by pyruvate dehydrogenase E1 component subunit alpha: pdhA (I6I89_00730); pyruvate dehydrogenase E1 component subunit beta: I6I89_13715; dihydrolipoyl dehydrogenase: lpdA; pyruvate dehydrogenase E2 component (dihydrolipoyllysine-residue acetyltransferase): I6I89_00735.
L-Tyrosine <=> 3-(4-Hydroxyphenyl)pyruvate. L-Tyrosine + 2-Oxoglutarate <=> 3-(4-Hydroxyphenyl)pyruvate + L-Glutamate (R00734, EC 2.6.1.1). Catalysed by aspartate aminotransferase: I6I89_03995, I6I89_14755.
Dimethylallyl diphosphate <=> tRNA containing 6-isopentenyladenosine. Dimethylallyl diphosphate + tRNA adenine <=> Diphosphate + tRNA containing 6-isopentenyladenosine (R01122, EC 2.5.1.75). Catalysed by tRNA dimethylallyltransferase: miaA (I6I89_10690).
2-Oxoglutarate <=> Succinyl-CoA. 2-Oxoglutarate + CoA + NAD+ <=> Succinyl-CoA + CO2 + NADH + H+ (R08549, EC 1.2.1.105). Catalysed by 2-oxoglutarate dehydrogenase E1 component: I6I89_14420; dihydrolipoyl dehydrogenase: lpdA; 2-oxoglutarate dehydrogenase E2 component (dihydrolipoamide succinyltransferase): I6I89_13530, odhB (I6I89_14415).
N-Acetyl-L-glutamate <=> N-Acetyl-L-glutamate 5-phosphate. ATP + N-Acetyl-L-glutamate <=> ADP + N-Acetyl-L-glutamate 5-phosphate (R02649, EC 2.7.2.8). Catalysed by acetylglutamate kinase: argB (I6I89_17070).
Uroporphyrinogen I <=> Coproporphyrinogen I. Uroporphyrinogen I <=> Coproporphyrinogen I + 4 CO2 (R04972, EC 4.1.1.37). Catalysed by uroporphyrinogen decarboxylase: hemE.
Heme <=> Heme O. Heme + H2O + trans,trans-Farnesyl diphosphate <=> Heme O + Diphosphate (R07411, EC 2.5.1.141). Catalysed by heme o synthase: cyoE (I6I89_14140).
Heme O <=> Heme A. Heme O + H2O + 2 Acceptor <=> Heme A + 2 Reduced acceptor (R07412, EC 1.17.99.9). Catalysed by heme a synthase: I6I89_09255.
Heme <=> Biliverdin-IX-delta. Heme + 3 Reduced acceptor + 3 Oxygen <=> Biliverdin-IX-delta + CO + Fe2+ + 3 Acceptor + 3 H2O (R11816, EC 1.14.99.58). Catalysed by heme oxygenase (biliverdin-IX-beta and delta-forming): I6I89_03110.
3-Phospho-D-glycerate <=> 3-Phospho-D-glyceroyl phosphate. ATP + 3-Phospho-D-glycerate <=> ADP + 3-Phospho-D-glyceroyl phosphate (R01512, EC 2.7.2.3). Catalysed by phosphoglycerate kinase: I6I89_16610.
3-Phospho-D-glycerate <=> 3-Phosphonooxypyruvate. 3-Phospho-D-glycerate + NAD+ <=> 3-Phosphonooxypyruvate + NADH + H+ (R01513, EC 1.1.1.95). Catalysed by D-3-phosphoglycerate dehydrogenase / 2-oxoglutarate reductase: I6I89_03465, I6I89_17290.
L-Serine <=> Pyruvate. L-Serine <=> Pyruvate + Ammonia (R00220, EC 4.3.1.17, 4.3.1.19). Catalysed by L-serine dehydratase: I6I89_11495; threonine dehydratase: I6I89_01980.
O-Phospho-L-serine <=> 3-Phosphonooxypyruvate. O-Phospho-L-serine + 2-Oxoglutarate <=> 3-Phosphonooxypyruvate + L-Glutamate (R04173, EC 2.6.1.52). Catalysed by phosphoserine aminotransferase: serC (I6I89_03460), serC (I6I89_08475).
L-Serine <=> L-Cysteine. L-Serine + Hydrogen sulfide <=> L-Cysteine + H2O (R00891, EC 4.2.1.22). Catalysed by cystathionine beta-synthase: I6I89_01925.
L-Serine <=> L-Cystathionine. L-Serine + L-Homocysteine <=> L-Cystathionine + H2O (R01290, EC 4.2.1.22). Catalysed by cystathionine beta-synthase: I6I89_01925.
2-Oxo-5-methylthiopentanoic acid <=> Homomethionine. 2-Oxo-5-methylthiopentanoic acid + L-Amino acid <=> Homomethionine + 2-Oxo acid (R08622, EC 2.6.1.-). Catalysed by branched-chain amino acid aminotransferase: I6I89_03705, I6I89_04295.
2-Phospho-D-glycerate <=> Phosphoenolpyruvate. 2-Phospho-D-glycerate <=> Phosphoenolpyruvate + H2O (R00658, EC 4.2.1.11). Catalysed by enolase 1/2/3: eno (I6I89_01045).
2-Phospho-D-glycerate <=> 3-Phospho-D-glycerate (R01518, EC 5.4.2.12). Catalysed by 2,3-bisphosphoglycerate-independent phosphoglycerate mutase: I6I89_14690.
Ammonia <=> L-Glutamine. L-Glutamine + H2O <=> L-Glutamate + Ammonia (R00256, EC 3.5.1.2, 6.3.5.5). Catalysed by glutaminase: glsA (I6I89_03195); carbamoyl-phosphate synthase large subunit: I6I89_09290, carB; carbamoyl-phosphate synthase small subunit: carA.
L-Proline <=> (S)-1-Pyrroline-5-carboxylate. L-Proline + Quinone <=> (S)-1-Pyrroline-5-carboxylate + Hydroquinone (R01253, EC 1.5.5.2). Catalysed by proline dehydrogenase: I6I89_06790.
Links Triacylglycerol and 1,2-Diacyl-sn-glycerol. Triacylglycerol + H2O <=> 1,2-Diacyl-sn-glycerol + Fatty acid (R02250, EC 3.1.1.3). Catalysed by triacylglycerol lipase: I6I89_03945.
CDP-diacylglycerol <=> Phosphatidylserine. CDP-diacylglycerol + L-Serine <=> CMP + Phosphatidylserine (R01800, EC 2.7.8.8). Catalysed by CDP-diacylglycerol---serine O-phosphatidyltransferase: I6I89_02260.
Phosphatidylserine <=> Phosphatidylethanolamine. Phosphatidylserine <=> Phosphatidylethanolamine + CO2 (R02055, EC 4.1.1.65). Catalysed by phosphatidylserine decarboxylase: I6I89_08765, I6I89_13345.
Phosphatidate <=> CDP-diacylglycerol. CTP + Phosphatidate <=> Diphosphate + CDP-diacylglycerol (R01799, EC 2.7.7.41). Catalysed by phosphatidate cytidylyltransferase: I6I89_13340.
Phosphatidate <=> 1-Acyl-sn-glycerol 3-phosphate. Phosphatidate + CoA <=> 1-Acyl-sn-glycerol 3-phosphate + Acyl-CoA (R02241, EC 2.3.1.51). Catalysed by 1-acyl-sn-glycerol-3-phosphate acyltransferase: I6I89_16420, I6I89_17520.
Phosphatidylcholine <=> 1,2-Diacyl-sn-glycerol. Phosphatidylcholine + H2O <=> 1,2-Diacyl-sn-glycerol + Choline phosphate (R01312, EC 3.1.4.3). Catalysed by phospholipase C: I6I89_04720.
Phosphatidylcholine <=> (9Z,12Z,15Z)-Octadecatrienoic acid. Phosphatidylcholine + H2O <=> 1-Acyl-sn-glycero-3-phosphocholine + (9Z,12Z,15Z)-Octadecatrienoic acid (R07859, EC 3.1.1.4). Catalysed by phospholipase A1/A2: I6I89_06860.
Phosphatidylcholine <=> (9Z,12Z,15Z)-Octadecatrienoic acid. Phosphatidylcholine + H2O <=> 2-Acyl-sn-glycero-3-phosphocholine + (9Z,12Z,15Z)-Octadecatrienoic acid (R07860, EC 3.1.1.32). Catalysed by phospholipase A1/A2: I6I89_06860.
Phosphatidylethanolamine <=> 1,2-Diacyl-sn-glycerol. Phosphatidylethanolamine + H2O <=> 1,2-Diacyl-sn-glycerol + Ethanolamine phosphate (R02052, EC 3.1.4.3). Catalysed by phospholipase C: I6I89_04720.
ADP <=> ATP. ATP + NDP <=> ADP + Nucleoside triphosphate (R00331, EC 2.7.4.6). Catalysed by nucleoside-diphosphate kinase: I6I89_03215.
L-Ornithine <=> L-Glutamate 5-semialdehyde. L-Ornithine + 2-Oxoglutarate <=> L-Glutamate 5-semialdehyde + L-Glutamate (R00667, EC 2.6.1.13). Catalysed by ornithine--oxo-acid transaminase: rocD (I6I89_04480).
N-Acetyl-L-glutamate 5-semialdehyde <=> N-Acetyl-L-glutamate 5-phosphate. N-Acetyl-L-glutamate 5-semialdehyde + Orthophosphate + NADP+ <=> N-Acetyl-L-glutamate 5-phosphate + NADPH + H+ (R03443, EC 1.2.1.38). Catalysed by N-acetyl-gamma-glutamyl-phosphate reductase: I6I89_17055.
sn-Glycerol 3-phosphate <=> Glycerone phosphate. sn-Glycerol 3-phosphate + NAD+ <=> Glycerone phosphate + NADH + H+ (R00842, EC 1.1.1.94). Catalysed by glycerol-3-phosphate dehydrogenase (NAD(P)+): I6I89_16370.
sn-Glycerol 3-phosphate <=> Glycerone phosphate. sn-Glycerol 3-phosphate + NADP+ <=> Glycerone phosphate + NADPH + H+ (R00844, EC 1.1.1.94). Catalysed by glycerol-3-phosphate dehydrogenase (NAD(P)+): I6I89_16370.
D-Ribulose 5-phosphate <=> D-Xylulose 5-phosphate (R01529, EC 5.1.3.1). Catalysed by ribulose-phosphate 3-epimerase: I6I89_00330.
2-Polyprenyl-6-methoxy-1,4-benzoquinone <=> 2-Polyprenyl-3-methyl-6-methoxy-1,4-benzoquinone. 2-Polyprenyl-6-methoxy-1,4-benzoquinone + S-Adenosyl-L-methionine <=> 2-Polyprenyl-3-methyl-6-methoxy-1,4-benzoquinone + S-Adenosyl-L-homocysteine (R08774). Catalysed by demethylmenaquinone methyltransferase / 2-methoxy-6-polyprenyl-1,4-benzoquinol methylase: ubiE.
D-Fructose 6-phosphate <=> D-Fructose 1,6-bisphosphate. ATP + D-Fructose 6-phosphate <=> ADP + D-Fructose 1,6-bisphosphate (R00756, EC 2.7.1.11). Catalysed by 6-phosphofructokinase 1: pfkA (I6I89_11380).
D-Fructose 1,6-bisphosphate <=> Glycerone phosphate + D-Glyceraldehyde 3-phosphate (R01068, EC 4.1.2.13). Catalysed by fructose-bisphosphate aldolase, class II: fbaA (I6I89_13760).
D-Glyceraldehyde 3-phosphate <=> Glycerone phosphate (R01015, EC 5.3.1.1). Catalysed by triosephosphate isomerase (TIM): I6I89_12050.
D-Glyceraldehyde 3-phosphate <=> 3-Phospho-D-glyceroyl phosphate. D-Glyceraldehyde 3-phosphate + Orthophosphate + NAD+ <=> 3-Phospho-D-glyceroyl phosphate + NADH + H+ (R01061, EC 1.2.1.12). Catalysed by glyceraldehyde 3-phosphate dehydrogenase (phosphorylating): I6I89_03760, gap (I6I89_11375), gap (I6I89_12660).
D-Glyceraldehyde 3-phosphate + D-Fructose 6-phosphate <=> D-Erythrose 4-phosphate + D-Xylulose 5-phosphate. D-Fructose 6-phosphate + D-Glyceraldehyde 3-phosphate <=> D-Erythrose 4-phosphate + D-Xylulose 5-phosphate (R01067, EC 2.2.1.1). Catalysed by transketolase: I6I89_01475, I6I89_01480.
D-Glyceraldehyde 3-phosphate + Sedoheptulose 7-phosphate <=> D-Xylulose 5-phosphate + D-Ribose 5-phosphate. Sedoheptulose 7-phosphate + D-Glyceraldehyde 3-phosphate <=> D-Ribose 5-phosphate + D-Xylulose 5-phosphate (R01641, EC 2.2.1.1). Catalysed by transketolase: I6I89_01475, I6I89_01480.
D-Ribose 5-phosphate <=> 5-Phospho-alpha-D-ribose 1-diphosphate. ATP + D-Ribose 5-phosphate <=> AMP + 5-Phospho-alpha-D-ribose 1-diphosphate (R01049, EC 2.7.6.1). Catalysed by ribose-phosphate pyrophosphokinase: I6I89_17385.
D-Ribose 5-phosphate <=> D-Ribulose 5-phosphate (R01056, EC 5.3.1.6). Catalysed by ribose 5-phosphate isomerase B: rpiB (I6I89_16900).
D-Glyceraldehyde 3-phosphate + Sedoheptulose 7-phosphate <=> D-Erythrose 4-phosphate + D-Fructose 6-phosphate. Sedoheptulose 7-phosphate + D-Glyceraldehyde 3-phosphate <=> D-Erythrose 4-phosphate + D-Fructose 6-phosphate (R08575, EC 2.2.1.2). Catalysed by transaldolase: fsa (I6I89_06495).
D-Fructose 6-phosphate <=> D-Fructose 1,6-bisphosphate. D-Fructose 1,6-bisphosphate + H2O <=> D-Fructose 6-phosphate + Orthophosphate (R00762, EC 3.1.3.11). Catalysed by fructose-1,6-bisphosphatase I: fbp (I6I89_16005).
2-Oxoadipate <=> Glutaryl-CoA. 2-Oxoadipate + CoA + NAD+ <=> Glutaryl-CoA + CO2 + NADH + H+ (R01933, EC 1.2.1.-). Catalysed by dihydrolipoyl dehydrogenase: lpdA; 2-oxoglutarate dehydrogenase E2 component (dihydrolipoamide succinyltransferase): I6I89_13530, odhB.
Glutaryl-CoA <=> Crotonoyl-CoA. Glutaryl-CoA + Electron-transferring flavoprotein <=> Crotonoyl-CoA + Reduced electron-transferring flavoprotein + CO2 (R02488, EC 1.3.8.6). Catalysed by glutaryl-CoA dehydrogenase: I6I89_15200.
Indole <=> L-Tryptophan. L-Serine + Indole <=> L-Tryptophan + H2O (R00674, EC 4.2.1.20). Catalysed by tryptophan synthase beta chain: trpB.
meso-2,6-Diaminoheptanedioate <=> L-2-Amino-6-oxoheptanedioate. meso-2,6-Diaminoheptanedioate + NADP+ + H2O <=> L-2-Amino-6-oxoheptanedioate + Ammonia + NADPH + H+ (R02755, EC 1.4.1.16). Catalysed by diaminopimelate dehydrogenase: I6I89_07705.
L-Arginine <=> Urea + L-Ornithine. L-Arginine + H2O <=> L-Ornithine + Urea (R00551, EC 3.5.3.1). Catalysed by arginase: I6I89_05745, I6I89_08295.
L-Arginine <=> Agmatine. L-Arginine <=> Agmatine + CO2 (R00566, EC 4.1.1.19). Catalysed by arginine decarboxylase: I6I89_06800.
Agmatine <=> Putrescine. Agmatine + H2O <=> Putrescine + Urea (R01157, EC 3.5.3.11). Catalysed by agmatinase: I6I89_13585.
Isocitrate <=> Oxalosuccinate. Isocitrate + NADP+ <=> Oxalosuccinate + NADPH + H+ (R01899, EC 1.1.1.42). Catalysed by isocitrate dehydrogenase: I6I89_02130.
Oxalosuccinate <=> 2-Oxoglutarate. Oxalosuccinate <=> 2-Oxoglutarate + CO2 (R00268, EC 1.1.1.42). Catalysed by isocitrate dehydrogenase: I6I89_02130.
(S)-Malate <=> Oxaloacetate. (S)-Malate + Quinone <=> Oxaloacetate + Hydroquinone (R00361, EC 1.1.5.4). Catalysed by malate dehydrogenase (quinone): I6I89_11160.
(S)-Malate <=> Fumarate. (S)-Malate <=> Fumarate + H2O (R01082, EC 4.2.1.2). Catalysed by fumarate hydratase, class I: I6I89_17845; fumarate hydratase, class II: fumC (I6I89_13255).
D-Glucose 1-phosphate <=> alpha-D-Glucose 6-phosphate (R00959, EC 5.4.2.2). Catalysed by phosphoglucomutase: I6I89_03230.
alpha-D-Glucose 6-phosphate <=> beta-D-Glucose 6-phosphate (R02739, EC 5.3.1.9). Catalysed by glucose-6-phosphate isomerase: pgi (I6I89_16115).
alpha-D-Glucose 6-phosphate <=> beta-D-Fructose 6-phosphate (R02740, EC 5.3.1.9). Catalysed by glucose-6-phosphate isomerase: pgi.
alpha-D-Glucose 6-phosphate <=> D-Fructose 6-phosphate (R13199, EC 5.3.1.9). Catalysed by glucose-6-phosphate isomerase: pgi.
D-Glucose 1-phosphate <=> D-Glucose 6-phosphate (R08639, EC 5.4.2.2). Catalysed by phosphoglucomutase: I6I89_03230.
D-Glucose 6-phosphate <=> D-Fructose 6-phosphate (R00771, EC 5.3.1.9). Catalysed by glucose-6-phosphate isomerase: pgi.
Succinate <=> Succinyl-CoA. ATP + Succinate + CoA <=> ADP + Orthophosphate + Succinyl-CoA (R00405, EC 6.2.1.5). Catalysed by succinyl-CoA synthetase alpha subunit: sucD (I6I89_05190); succinyl-CoA synthetase beta subunit: sucC (I6I89_08020).
Succinate <=> Fumarate. Quinone + Succinate <=> Hydroquinone + Fumarate (R02164, EC 1.3.5.1). Catalysed by succinate dehydrogenase flavoprotein subunit: I6I89_04135, I6I89_17645; succinate dehydrogenase iron-sulfur subunit: I6I89_04140, I6I89_17650; succinate dehydrogenase cytochrome b subunit: I6I89_04130, I6I89_17640.
Succinate <=> Succinyl-CoA. Succinyl-CoA + Acetate <=> Acetyl-CoA + Succinate (R10343, EC 2.8.3.18). Catalysed by succinyl-CoA:acetate CoA-transferase: I6I89_11430.
L-Threonine <=> Glycine. L-Threonine <=> Glycine + Acetaldehyde (R00751, EC 4.1.2.48). Catalysed by threonine aldolase: I6I89_04205, I6I89_07965.
L-Threonine <=> 2-Oxobutanoate. L-Threonine <=> 2-Oxobutanoate + Ammonia (R00996, EC 4.3.1.19). Catalysed by threonine dehydratase: I6I89_01980.
Fe-coproporphyrin III <=> Coproporphyrin III. Fe-coproporphyrin III + 2 H+ <=> Coproporphyrin III + Fe2+ (R11329, EC 4.99.1.9). Catalysed by protoporphyrin/coproporphyrin ferrochelatase: hemH.
Aminofructose 6-phosphate <=> Iminoerythrose 4-phosphate. Aminofructose 6-phosphate + D-Ribose 5-phosphate <=> Iminoerythrose 4-phosphate + Sedoheptulose 7-phosphate (R06590, EC 2.2.1.1). Catalysed by transketolase: I6I89_01475, I6I89_01480.
AMP <=> ADP. ATP + AMP <=> 2 ADP (R00127, EC 2.7.4.3). Catalysed by adenylate kinase: I6I89_00790.
IMP <=> 1-(5'-Phosphoribosyl)-5-formamido-4-imidazolecarboxamide. IMP + H2O <=> 1-(5'-Phosphoribosyl)-5-formamido-4-imidazolecarboxamide (R01127, EC 3.5.4.10). Catalysed by phosphoribosylaminoimidazolecarboxamide formyltransferase / IMP cyclohydrolase: purH (I6I89_13775).
IMP <=> Xanthosine 5'-phosphate. IMP + NAD+ + H2O <=> Xanthosine 5'-phosphate + NADH + H+ (R01130, EC 1.1.1.205). Catalysed by IMP dehydrogenase: guaB (I6I89_10425).
Xanthosine 5'-phosphate <=> Xanthine. Xanthosine 5'-phosphate + Diphosphate <=> Xanthine + 5-Phospho-alpha-D-ribose 1-diphosphate (R02142, EC 2.4.2.22, 2.4.2.8). Catalysed by hypoxanthine phosphoribosyltransferase: hpt (I6I89_00785); xanthine phosphoribosyltransferase: xpt (I6I89_01080).
Xanthosine 5'-phosphate <=> Xanthosine. Xanthosine 5'-phosphate + H2O <=> Xanthosine + Orthophosphate (R02719, EC 3.1.3.5). Catalysed by 5'/3'-nucleotidase: surE (I6I89_14915).
Xanthosine <=> Xanthine. Xanthosine + Orthophosphate <=> Xanthine + alpha-D-Ribose 1-phosphate (R02297, EC 2.4.2.1). Catalysed by purine-nucleoside phosphorylase: I6I89_12135.
L-Asparagine <=> L-Aspartate. ATP + L-Aspartate + Ammonia <=> AMP + Diphosphate + L-Asparagine (R00483, EC 6.3.1.1). Catalysed by aspartate--ammonia ligase: I6I89_16490.
L-Asparagine <=> L-Aspartate. L-Asparagine + H2O <=> L-Aspartate + Ammonia (R00485, EC 3.5.1.1). Catalysed by L-asparaginase: I6I89_15320, I6I89_17890; L-asparaginase / beta-aspartyl-peptidase: I6I89_10050.
N-Acetylornithine <=> L-Ornithine. N-Acetylornithine + H2O <=> Acetate + L-Ornithine (R00669, EC 3.5.1.16). Catalysed by acetylornithine deacetylase: I6I89_17075.
Ethanol <=> Acetaldehyde. Ethanol + NADP+ <=> Acetaldehyde + NADPH + H+ (R00746, EC 1.1.1.2). Catalysed by alcohol dehydrogenase (NADP+): I6I89_08625.
5-Phosphoribosylamine <=> 5-Phospho-alpha-D-ribose 1-diphosphate. 5-Phosphoribosylamine + Diphosphate + L-Glutamate <=> L-Glutamine + 5-Phospho-alpha-D-ribose 1-diphosphate + H2O (R01072, EC 2.4.2.14). Catalysed by amidophosphoribosyltransferase: I6I89_17575.
L-Leucine <=> 4-Methyl-2-oxopentanoate. L-Leucine + 2-Oxoglutarate <=> 4-Methyl-2-oxopentanoate + L-Glutamate (R01090, EC 2.6.1.42). Catalysed by branched-chain amino acid aminotransferase: I6I89_03705, I6I89_04295.
Butanoyl-CoA <=> Crotonoyl-CoA. Butanoyl-CoA + NAD+ <=> Crotonoyl-CoA + NADH + H+ (R01171, EC 1.3.1.44). Catalysed by enoyl-[acyl-carrier protein] reductase / trans-2-enoyl-CoA reductase (NAD+): I6I89_11705.
N-Acetylornithine <=> N-Acetyl-L-glutamate 5-semialdehyde. N-Acetylornithine + 2-Oxoglutarate <=> N-Acetyl-L-glutamate 5-semialdehyde + L-Glutamate (R02283, EC 2.6.1.11). Catalysed by acetylornithine/N-succinyldiaminopimelate aminotransferase: I6I89_09110, I6I89_17060.
(R,R)-Butane-2,3-diol <=> (R)-Acetoin. (R,R)-Butane-2,3-diol + NAD+ <=> (R)-Acetoin + NADH + H+ (R02946, EC 1.1.1.4). Catalysed by (R,R)-butanediol dehydrogenase / meso-butanediol dehydrogenase / diacetyl reductase: I6I89_11935.
(S)-3-Hydroxybutanoyl-CoA <=> Crotonoyl-CoA. (S)-3-Hydroxybutanoyl-CoA <=> Crotonoyl-CoA + H2O (R03026, EC 4.2.1.150). Catalysed by short-chain-enoyl-CoA hydratase: I6I89_07710, I6I89_17775.
5-Phosphoribosylamine <=> 5'-Phosphoribosylglycinamide. ATP + 5-Phosphoribosylamine + Glycine <=> ADP + Orthophosphate + 5'-Phosphoribosylglycinamide (R04144, EC 6.3.4.13). Catalysed by phosphoribosylamine---glycine ligase: purD (I6I89_17005).
5'-Phosphoribosylglycinamide <=> 5'-Phosphoribosyl-N-formylglycinamide. 10-Formyltetrahydrofolate + 5'-Phosphoribosylglycinamide <=> Tetrahydrofolate + 5'-Phosphoribosyl-N-formylglycinamide (R04325, EC 2.1.2.2). Catalysed by phosphoribosylglycinamide formyltransferase 1: I6I89_17560.
5'-Phosphoribosyl-N-formylglycinamide <=> 2-(Formamido)-N1-(5'-phosphoribosyl)acetamidine. ATP + 5'-Phosphoribosyl-N-formylglycinamide + L-Glutamine + H2O <=> ADP + Orthophosphate + 2-(Formamido)-N1-(5'-phosphoribosyl)acetamidine + L-Glutamate (R04463, EC 6.3.5.3). Catalysed by phosphoribosylformylglycinamidine synthase: purL (I6I89_04895).
2-(Formamido)-N1-(5'-phosphoribosyl)acetamidine <=> Aminoimidazole ribotide. ATP + 2-(Formamido)-N1-(5'-phosphoribosyl)acetamidine <=> ADP + Orthophosphate + Aminoimidazole ribotide (R04208, EC 6.3.3.1). Catalysed by phosphoribosylformylglycinamidine cyclo-ligase: I6I89_11170.
Aminoimidazole ribotide <=> 5-Carboxyamino-1-(5-phospho-D-ribosyl)imidazole. ATP + Aminoimidazole ribotide + HCO3- <=> ADP + Orthophosphate + 5-Carboxyamino-1-(5-phospho-D-ribosyl)imidazole (R07404, EC 6.3.4.18). Catalysed by 5-(carboxyamino)imidazole ribonucleotide synthase: I6I89_00780.
5-Carboxyamino-1-(5-phospho-D-ribosyl)imidazole <=> 1-(5-Phospho-D-ribosyl)-5-amino-4-imidazolecarboxylate (R07405, EC 5.4.99.18). Catalysed by 5-(carboxyamino)imidazole ribonucleotide mutase: purE (I6I89_00775).
1-(5-Phospho-D-ribosyl)-5-amino-4-imidazolecarboxylate <=> 1-(5'-Phosphoribosyl)-5-amino-4-(N-succinocarboxamide)-imidazole. ATP + 1-(5-Phospho-D-ribosyl)-5-amino-4-imidazolecarboxylate + L-Aspartate <=> ADP + Orthophosphate + 1-(5'-Phosphoribosyl)-5-amino-4-(N-succinocarboxamide)-imidazole (R04591, EC 6.3.2.6). Catalysed by phosphoribosylaminoimidazole-succinocarboxamide synthase: I6I89_06220, I6I89_07805.
1-(5'-Phosphoribosyl)-5-amino-4-(N-succinocarboxamide)-imidazole <=> 1-(5'-Phosphoribosyl)-5-amino-4-imidazolecarboxamide. 1-(5'-Phosphoribosyl)-5-amino-4-(N-succinocarboxamide)-imidazole <=> Fumarate + 1-(5'-Phosphoribosyl)-5-amino-4-imidazolecarboxamide (R04559, EC 4.3.2.2). Catalysed by adenylosuccinate lyase: purB (I6I89_02125).
1-(5'-Phosphoribosyl)-5-amino-4-imidazolecarboxamide <=> 1-(5'-Phosphoribosyl)-5-formamido-4-imidazolecarboxamide. 10-Formyltetrahydrofolate + 1-(5'-Phosphoribosyl)-5-amino-4-imidazolecarboxamide <=> Tetrahydrofolate + 1-(5'-Phosphoribosyl)-5-formamido-4-imidazolecarboxamide (R04560, EC 2.1.2.3). Catalysed by phosphoribosylaminoimidazolecarboxamide formyltransferase / IMP cyclohydrolase: purH.
2-Octaprenyl-6-methoxy-1,4-benzoquinone <=> 2-Octaprenyl-3-methyl-6-methoxy-1,4-benzoquinone. 2-Octaprenyl-6-methoxy-1,4-benzoquinone + S-Adenosyl-L-methionine <=> 2-Octaprenyl-3-methyl-6-methoxy-1,4-benzoquinone + S-Adenosyl-L-homocysteine (R04990). Catalysed by demethylmenaquinone methyltransferase / 2-methoxy-6-polyprenyl-1,4-benzoquinol methylase: ubiE.
meso-2,3-Butanediol <=> (S)-Acetoin. meso-2,3-Butanediol + NAD+ <=> (S)-Acetoin + NADH + H+ (R10504, EC 1.1.1.-). Catalysed by (R,R)-butanediol dehydrogenase / meso-butanediol dehydrogenase / diacetyl reductase: I6I89_11935.
(S)-3-Methyl-2-oxopentanoic acid + Enzyme N6-(lipoyl)lysine <=> [Dihydrolipoyllysine-residue (2-methylpropanoyl)transferase] S-(2-methylbutanoyl)dihydrolipoyllysine + CO2 (R04225, EC 1.2.4.4). Catalysed by 2-oxoisovalerate dehydrogenase E1 component: I6I89_07810.
Enzyme N6-(dihydrolipoyl)lysine + NAD+ <=> Enzyme N6-(lipoyl)lysine + NADH + H+ (R07618, EC 1.8.1.4). Catalysed by dihydrolipoyl dehydrogenase: lpdA.

[Modules complete in this genome]
Cysteine biosynthesis, serine => cysteine (M00021)
C10-C20 isoprenoid biosynthesis, bacteria (M00364)
Pantothenate biosynthesis, valine/L-aspartate => pantothenate (M00119)
Heme biosynthesis, plants and bacteria, glutamate => heme (M00121)
dTDP-L-Rha biosynthesis, Glc-1P => dTDP-L-Rha (M00793)

[Related pathways]
Glycolysis / Gluconeogenesis; Citrate cycle (TCA cycle); Pentose phosphate pathway; Ubiquinone and other terpenoid-quinone biosynthesis; Arginine biosynthesis; Purine metabolism; Alanine, aspartate and glutamate metabolism; Glycine, serine and threonine metabolism; Monobactam biosynthesis; Cysteine and methionine metabolism; Valine, leucine and isoleucine degradation; Valine, leucine and isoleucine biosynthesis; Lysine biosynthesis; Histidine metabolism; Tryptophan metabolism; Phenylalanine, tyrosine and tryptophan biosynthesis; Cyanoamino acid metabolism; Starch and sucrose metabolism; Streptomycin biosynthesis; Polyketide sugar unit biosynthesis; Acarbose and validamycin biosynthesis; Glycerophospholipid metabolism; alpha-Linolenic acid metabolism; Glyoxylate and dicarboxylate metabolism; Butanoate metabolism; Riboflavin metabolism; Pantothenate and CoA biosynthesis; Porphyrin metabolism; Terpenoid backbone biosynthesis
